One subsystem of 1587.750 (emmamglass/ProbioticsAndWomensHealth), a genome-scale metabolic model of Lactobacillus helveticus: 3 reactions and 2 genes.
The model file names no subsystems; reactions are grouped by the subsystem or pathway that their identifiers have in BiGG, VMH, KEGG or MetaCyc, so a group may be only a fragment of its pathway.
Gene identifiers with a prefix, such as noa:BKM31_32915, appear to be sequence matches in KEGG and can belong to other species.

- beta-D-Glucosyl-2-coumarinate + H2O <=> 2-Coumarinate + beta-D-Glucose in the cytosol. Beta-D-Glucosyl-2-Coumarinate Glucohydrolase (EC 3.2.1.21), encoded by noa:BKM31_32915.
- 4-Coumarate + H+ => 4-Vinylphenol + CO2 in the cytosol. phenylacrylic acid decarboxylase (EC 4.1.1.-), encoded by tfr:BR63_07750.
- Caffeate + H+ => 3,4-Dihydroxystyrene + CO2 in the cytosol. rxn02415 (EC 4.1.1.-), encoded by tfr:BR63_07750.

Genes: noa:BKM31_32915, tfr:BR63_07750

Subsystem: Phenylpropanoid biosynthesis